genome-scale metabolic model for Pseudomonas aeruginosa PAO1 (medeirosfilho1/Integration-paeruginosa): Citrate cycle
Organism: Pseudomonas aeruginosa PAO1
24 reactions and 29 genes.

1. Oxalosuccinate:NADP+ oxidoreductase (decarboxylating), EC 1.1.1.42, 4.1.1.-
   H+ + Oxalosuccinate → CO2 + 2-Oxoglutarate  (cytosol)
   Genes: icd and idh
   Note: PROTEIN_ASSOCIATION: Icd and Idh
PROTEIN_CLASS: 1.1.1.42
SOURCE: Opt208964
DGR: -3.09
DGR_ERROR: 0.54
KEGG: R00268
METACYC: RXN-8642.c
BIGG: IDP2_2|IDP3_2
IMO1056: null
KEGG_PATHWAY: Citrate cycle (TCA cycle)
METACYC_PATHWAY: null
MODELSEED_PATHWAY: Scenario:TCA Cycle/SuccinylCoA to Oxaloacetate;Scenario:TCA Cycle/AcetylCoA and Oxaloacetate to Oxoglutarate;Scenario:TCA Cycle/Oxaloacetate to SuccinylCoA;Scenario:TCA Cycle/AcetylCoA and Oxaloacetate to SuccinylCoA;Scenario:TCA Cycle/AcetylCoA and Oxaloacetate to Oxaloacetate;Scenario:TCA Cycle/Fumarate to Oxaloacetate;Scenario:TCA Cycle/Oxaloace

2. 2-Oxogluterate dehydrogenase, EC 1.2.1.M9, 1.2.4.2, 1.8.1.4
   NAD + CoA + 2-Oxoglutarate → NADH + CO2 + Succinyl-CoA  (cytosol)
   Genes: (sucA and sucB and lpdG) or (sucA and sucB and lpdV) or (sucA and sucB and lpd3)
   Note: PROTEIN_ASSOCIATION: SucA and SucB and (LpdG or LpdV or Lpd3)
PROTEIN_CLASS: 1.2.4.2|1.8.1.4|2.3.1.61
SOURCE: iMO1056
DGR: -8.14
DGR_ERROR: 1.6
KEGG: R08549
METACYC: 2OXOGLUTARATEDEH-RXN.c
BIGG: AKGD|AKGDH|TEST_AKGDH
IMO1056: AKGD
KEGG_PATHWAY: null
METACYC_PATHWAY: Energy-Metabolism|GLYCOLYSIS-TCA-GLYOX-BYPASS|GLYCOLYSIS-VARIANTS|PWY-5464|PWY-5690|TCA|TCA-GLYOX-BYPASS|TCA-VARIANTS
MODELSEED_PATHWAY: null
REFERENCES: null

3. Succinate:CoA ligase (ADP-forming), EC 6.2.1.5
   ADP + Phosphate + Succinyl-CoA → ATP + CoA + Succinate  (cytosol)
   Genes: sucC and sucD
   Note: PROTEIN_ASSOCIATION: SucC and SucD
PROTEIN_CLASS: 6.2.1.5
SOURCE: iMO1056|Opt208964
DGR: -1.06
DGR_ERROR: 1.21
KEGG: R00405
METACYC: SUCCCOASYN-RXN.c
BIGG: SUCOAS|SUCOAS1m
IMO1056: SUCOAS
KEGG_PATHWAY: Citrate cycle (TCA cycle)|Propanoate metabolism|Carbon fixation pathways in prokaryotes
METACYC_PATHWAY: Autotrophic-CO2-Fixation|Biosynthesis|C1-COMPOUNDS|CO2-Fixation|Degradation|Energy-Metabolism|Fermentation|GLYCOLYSIS-TCA-GLYOX-BYPASS|GLYCOLYSIS-VARIANTS|P23-PWY|P42-PWY|PWY-5392|PWY-5464|PWY-5537|PWY-5538|PWY-5690|PWY-5913|PWY-6146|PWY-6728|PWY-6969|Pyruvate-Degradation|Reductive-TCA-Cycles

4. Succinate:(acceptor) oxidoreductase, EC 1.3.99.1
   Fumarate + FADH2 ⇌ FAD + Succinate  (cytosol)
   Genes: sdhC and sdhD and sdhA and sdhB
   Note: PROTEIN_ASSOCIATION: SdhC and SdhD and SdhA and SdhB
PROTEIN_CLASS: 1.3.99.1
SOURCE: iMO1056|Opt208964
DGR: 5.68
DGR_ERROR: 2.01
KEGG: R00408
METACYC: null
BIGG: FRD|FRDSUCD1i|SUCD1|SUCD1i
IMO1056: SUCD1
KEGG_PATHWAY: Butanoate metabolism|Carbon fixation pathways in prokaryotes
METACYC_PATHWAY: null
MODELSEED_PATHWAY: Scenario:TCA Cycle/SuccinylCoA to Oxaloacetate;Scenario:TCA Cycle/AcetylCoA and Oxaloacetate to Oxoglutarate;Scenario:Succinate dehydrogenase/FADH2 ubiquinone oxidation;Scenario:TCA Cycle/Fumarate to Oxaloacetate;Scenario:TCA Cycle/Oxaloacetate to Succinate;Scenario:TCA Cycle/Ace

5. fumarate reductase, EC 1.3.99.1
   Succinate + Menaquinone 8 ⇌ Fumarate + Menaquinol 8  (cytosol)
   Genes: sdhC and sdhD and sdhA and sdhB
   Note: PROTEIN_ASSOCIATION: SdhC and SdhD and SdhA and SdhB
PROTEIN_CLASS: 1.3.5.1
SOURCE: Opt208964
DGR: -162.01
DGR_ERROR: 4.26
KEGG: null
METACYC: null
BIGG: FRD2
IMO1056: null
KEGG_PATHWAY: null
METACYC_PATHWAY: null
MODELSEED_PATHWAY: null
REFERENCES: null

6. (S)-Malate hydro-lyase, EC 4.2.1.2
   H2O + Fumarate ⇌ L-Malate  (cytosol)
   Genes: (fumC2) or (PA4333) or (fumC1)
   Note: PROTEIN_ASSOCIATION: FumC2 or PA4333 or FumC1
PROTEIN_CLASS: 4.2.1.2
SOURCE: iMO1056|Opt208964
DGR: 0.61
DGR_ERROR: 0.87
KEGG: R01082
METACYC: FUMHYDR-RXN.c
BIGG: FUM|FUM1_2
IMO1056: FUM
KEGG_PATHWAY: Citrate cycle (TCA cycle)|Carbon fixation pathways in prokaryotes
METACYC_PATHWAY: ANAEROBIC-RESPIRATION|ANARESP1-PWY|Amino-Acid-Degradation|Autotrophic-CO2-Fixation|Biosynthesis|C1-COMPOUNDS|CO2-Fixation|Degradation|Energy-Metabolism|FERMENTATION-PWY|Fermentation|GLUTAMATE-DEG|GLYCOLYSIS-TCA-GLYOX-BYPASS|GLYCOLYSIS-VARIANTS|P105-PWY|P108-PWY|P23-PWY|P42-PWY|PWY-5088|PWY-5392|PWY-5464|PWY-561|PWY

7. (S)-malate:NAD+ oxidoreductase, EC 1.1.1.299, 1.1.1.37
   NAD + L-Malate → NADH + Oxaloacetate + H+  (cytosol)
   Genes: PA1252
   Note: PROTEIN_ASSOCIATION: PA1252
PROTEIN_CLASS: 1.1.1.37
SOURCE: iMO1056
DGR: 6.22
DGR_ERROR: 1.1
KEGG: R00342
METACYC: MALATE-DEH-RXN.c|RXN-10813.c.metaexp.NAD_NADH|RXN-13408.c
BIGG: MDH|MDHi2
IMO1056: MDH
KEGG_PATHWAY: Citrate cycle (TCA cycle)|Pyruvate metabolism|Glyoxylate and dicarboxylate metabolism|Methane metabolism|Carbon fixation in photosynthetic organisms|Carbon fixation pathways in prokaryotes
METACYC_PATHWAY: ANAEROBIC-RESPIRATION|ANARESP1-PWY|ASPARTATE-DEG|Amino-Acid-Degradation|Autotrophic-CO2-Fixation|Biosynthesis|C1-COMPOUNDS|CARBO-BIOSYNTHESIS|CO2-Fixation|Carbohydrates-Biosynthe

8. Pyruvate:carbon-dioxide ligase (ADP-forming), EC 6.4.1.1
   ADP + Phosphate + Oxaloacetate + H+ → ATP + Pyruvate + H2CO3  (cytosol)
   Genes: (PA1400) or (PA5435 and PA5436)
   Note: PROTEIN_ASSOCIATION: PA1400 or (PA5435 and PA5436)
PROTEIN_CLASS: 6.4.1.1
SOURCE: iMO1056|Opt208964
DGR: -1.07
DGR_ERROR: 0.74
KEGG: R00344
METACYC: PYRUVATE-CARBOXYLASE-RXN.c
BIGG: PC|PYC1|PYC2
IMO1056: PC
KEGG_PATHWAY: Citrate cycle (TCA cycle)|Pyruvate metabolism|Carbon fixation pathways in prokaryotes
METACYC_PATHWAY: Autotrophic-CO2-Fixation|Biosynthesis|C1-COMPOUNDS|CARBO-BIOSYNTHESIS|CO2-Fixation|Carbohydrates-Biosynthesis|Degradation|Gluconeogenesis|P42-PWY|PWY-5750|PWY-6142|PWY-6146|Reductive-TCA-Cycles
MODELSEED_PATHWAY: Scenario:Pyruvate metabolism I/ anaplerotic reactions, PEP/Phos

9. Citrate oxaloacetate-lyase ((pro-3S)-CH2COO- -> acetyl-CoA), EC 2.3.3.1, 2.3.3.16, 2.3.3.3
   H2O + Acetyl-CoA + Oxaloacetate → CoA + H+ + Citrate  (cytosol)
   Genes: gltA
   Note: PROTEIN_ASSOCIATION: GltA
PROTEIN_CLASS: 2.3.3.1
SOURCE: iMO1056|Opt208964
DGR: 8.93
DGR_ERROR: 1.31
KEGG: R00351
METACYC: CITRATE-RE-SYNTHASE-RXN.c|CITSYN-RXN.c
BIGG: CIT2|CS
IMO1056: CS
KEGG_PATHWAY: Citrate cycle (TCA cycle)|Glyoxylate and dicarboxylate metabolism
METACYC_PATHWAY: ANAEROBIC-RESPIRATION|ANARESP1-PWY|Amino-Acid-Biosynthesis|Biosynthesis|Carbohydrates-Biosynthesis|Energy-Metabolism|FERMENTATION-PWY|Fermentation|GLUTAMINE-SYN|GLYCOLYSIS-TCA-GLYOX-BYPASS|GLYCOLYSIS-VARIANTS|GLYOXYLATE-BYPASS|IND-AMINO-ACID-SYN|P105-PWY|PWY-5464|PWY-561|PWY-5690|PWY-5750|PWY-5913|PWY-6549|PWY-672

10. Citrate oxaloacetate-lyase ((pro-3S)-CH2COO- -->acetate), EC 4.1.3.6
   Citrate → Acetate + Oxaloacetate  (cytosol)
   Genes: PA0883
   Note: PROTEIN_ASSOCIATION: PA0883
PROTEIN_CLASS: 4.1.3.6
SOURCE: Opt208964
DGR: 1.63
DGR_ERROR: 0.66
KEGG: R00362
METACYC: CITLY-RXN.c
BIGG: CITL|CITLr
IMO1056: null
KEGG_PATHWAY: Citrate cycle (TCA cycle)
METACYC_PATHWAY: null
MODELSEED_PATHWAY: null
REFERENCES: null

11. citrate hydro-lyase, EC 4.2.1.3, 4.2.1.4
   H2O + cis-Aconitate ⇌ Citrate  (cytosol)
   Genes: (PA0794) or (acnA) or (acnB)
   Note: PROTEIN_ASSOCIATION: PA0794 or AcnA or AcnB
PROTEIN_CLASS: 4.2.1.3
SOURCE: Opt208964
DGR: 1.47
DGR_ERROR: 0.9
KEGG: R01325
METACYC: ACONITATEDEHYDR-RXN.c|CITRATE-DEHYDRATASE-RXN.c
BIGG: ACONTa
IMO1056: null
KEGG_PATHWAY: Citrate cycle (TCA cycle)|Glyoxylate and dicarboxylate metabolism|Carbon fixation pathways in prokaryotes
METACYC_PATHWAY: ANAEROBIC-RESPIRATION|ANARESP1-PWY|Amino-Acid-Biosynthesis|Autotrophic-CO2-Fixation|Biosynthesis|C1-COMPOUNDS|CO2-Fixation|Carbohydrates-Biosynthesis|Degradation|Energy-Metabolism|FERMENTATION-PWY|Fermentation|GLUTAMINE-SYN|GLYCOLYSIS-TCA-GLYOX-BYPASS|GLYC

12. (S)-Malate:(acceptor) oxidoreductase, EC 1.1.5.4
   FAD + L-Malate → Oxaloacetate + FADH2  (cytosol)
   Genes: (mqoA) or (mqoB)
   Note: PROTEIN_ASSOCIATION: MqoA or MqoB
PROTEIN_CLASS: 1.1.5.4
SOURCE: Opt208964
DGR: -3.1
DGR_ERROR: 1.85
KEGG: R01257
METACYC: null
BIGG: null
IMO1056: null
KEGG_PATHWAY: Pyruvate metabolism
METACYC_PATHWAY: null
MODELSEED_PATHWAY: Scenario:TCA Cycle/SuccinylCoA to Oxaloacetate;Scenario:TCA Cycle/AcetylCoA and Oxaloacetate to Oxoglutarate;Scenario:TCA Cycle/Oxaloacetate to SuccinylCoA;Scenario:TCA Cycle/AcetylCoA and Oxaloacetate to SuccinylCoA;Scenario:TCA Cycle/AcetylCoA and Oxaloacetate to Oxaloacetate;Scenario:TCA Cycle/Fumarate to Oxaloacetate;Scenario:TCA Cycle/Oxaloacetate to Succinate
REFE

13. Malate dehydrogenase (ubiquinone 8 as acceptor), EC 1.1.5.4, 1.1.99.16
   L-Malate + Ubiquinone-8 → Oxaloacetate + Ubiquinol-8  (cytosol)
   Genes: (mqoA) or (mqoB)
   Note: PROTEIN_ASSOCIATION: MqoA or MqoB
PROTEIN_CLASS: 1.1.5.4
SOURCE: Opt208964
DGR: -11.22
DGR_ERROR: 2.64
KEGG: null
METACYC: MALATE-DEHYDROGENASE-ACCEPTOR-RXN.c.metaexp.CPD-9956_UBIQUINONE-8
BIGG: MDH2
IMO1056: MDH2
KEGG_PATHWAY: null
METACYC_PATHWAY: Energy-Metabolism|GLYCOLYSIS-TCA-GLYOX-BYPASS|GLYCOLYSIS-VARIANTS|TCA|TCA-GLYOX-BYPASS|TCA-VARIANTS
MODELSEED_PATHWAY: null
REFERENCES: null

14. Malate dehydrogenase (menaquinone 8 as acceptor), EC 1.1.99.16
   L-Malate + Menaquinone 8 → Oxaloacetate + Menaquinol 8  (cytosol)
   Genes: (mqoA) or (mqoB)
   Note: PROTEIN_ASSOCIATION: MqoA or MqoB
PROTEIN_CLASS: 1.1.5.4
SOURCE: Opt208964
DGR: 153.23
DGR_ERROR: 4.2
KEGG: null
METACYC: null
BIGG: MDH3
IMO1056: null
KEGG_PATHWAY: null
METACYC_PATHWAY: null
MODELSEED_PATHWAY: null
REFERENCES: null

15. fumarate reductase, EC 1.3.99.1
   Succinate + 2-Demethylmenaquinone 8 ⇌ Fumarate + 2-Demethylmenaquinol 8  (cytosol)
   Genes: sdhC and sdhD and sdhA and sdhB
   Note: PROTEIN_ASSOCIATION: SdhC and SdhD and SdhA and SdhB
PROTEIN_CLASS: 1.3.5.1
SOURCE: Opt208964
DGR: -31.4
DGR_ERROR: 1.04
KEGG: null
METACYC: null
BIGG: FRD3
IMO1056: null
KEGG_PATHWAY: null
METACYC_PATHWAY: null
MODELSEED_PATHWAY: null
REFERENCES: null

16. succinate dehydrogenase (irreversible), EC 1.3.5.1, 1.3.99.1
   Succinate + Ubiquinone-8 ⇌ Fumarate + Ubiquinol-8  (cytosol)
   Genes: sdhC and sdhD and sdhA and sdhB
   Note: PROTEIN_ASSOCIATION: SdhC and SdhD and SdhA and SdhB
PROTEIN_CLASS: 1.3.5.1
SOURCE: Opt208964
DGR: -2.44
DGR_ERROR: 2.55
KEGG: null
METACYC: SUCCINATE-DEHYDROGENASE-UBIQUINONE-RXN.c.metaexp.CPD-9956_UBIQUINONE-8
BIGG: SUCD7|SUCDi
IMO1056: null
KEGG_PATHWAY: null
METACYC_PATHWAY: AEROBIC-RESPIRATION|Electron-Transfer|Energy-Metabolism|GLYCOLYSIS-TCA-GLYOX-BYPASS|GLYCOLYSIS-VARIANTS|PWY-3781|PWY-4302|PWY-5464|PWY-561|PWY-5690|PWY-5913|PWY-6728|PWY0-1329|PWY0-1353|Respiration|TCA|TCA-GLYOX-BYPASS|TCA-VARIANTS
MODELSEED_PATHWAY: null
REFERENCES: null

17. Succinyl-CoA:citramalate CoA-transferase, EC 2.8.3.20, 2.8.3.7
   Succinyl-CoA + Itaconate ⇌ Succinate + Itaconyl-CoA  (cytosol)
   Genes: PA0882
   Note: PROTEIN_ASSOCIATION: PA0882
PROTEIN_CLASS: 2.8.3.7
SOURCE: Curation
DGR: 0
DGR_ERROR: 2
KEGG: R02407
METACYC: RXN-8987.c
BIGG: null
IMO1056: null
KEGG_PATHWAY: C5-Branched dibasic acid metabolism
METACYC_PATHWAY: Itaconate degradation
MODELSEED_PATHWAY: null
REFERENCES: null

18. Succinyl-CoA:citramalate CoA-transferase, EC 2.8.3.7
   Succinyl-CoA + S-Citramalate ⇌ Succinate + L-Citramalyl-CoA  (cytosol)
   Genes: PA0882
   Note: PROTEIN_ASSOCIATION: PA0882
PROTEIN_CLASS: 2.8.3.7
SOURCE: Curation
DGR: 0
DGR_ERROR: 2
KEGG: R03154
METACYC: 2.8.3.7-RXN.c
BIGG: null
IMO1056: null
KEGG_PATHWAY: C5-Branched dibasic acid metabolism
METACYC_PATHWAY: Itaconate degradation
MODELSEED_PATHWAY: null
REFERENCES: null

19. L-Citramalyl-CoA hydro-lyase, EC 4.2.1.56
   L-Citramalyl-CoA ⇌ H2O + Itaconyl-CoA  (cytosol)
   Genes: PA0878
   Note: PROTEIN_ASSOCIATION: PA0878
PROTEIN_CLASS: 4.2.1.56
SOURCE: Curation
DGR: 2.36
DGR_ERROR: 0.82
KEGG: R02491
METACYC: ITACONYL-COA-HYDRATASE-RXN.c
BIGG: null
IMO1056: null
KEGG_PATHWAY: C5-Branched dibasic acid metabolism
METACYC_PATHWAY: Itaconate degradation
MODELSEED_PATHWAY: null
REFERENCES: null

20. (3S)-Citramalyl-CoA pyruvate-lyase, EC 4.1.3.24, 4.1.3.25
   L-Citramalyl-CoA → Pyruvate + Acetyl-CoA  (cytosol)
   Genes: PA0883
   Note: PROTEIN_ASSOCIATION: PA0883
PROTEIN_CLASS: 4.1.3.25
SOURCE: Curation
DGR: 3.17
DGR_ERROR: 0.44
KEGG: R00237
METACYC: CITRAMALYL-COA-LYASE-RXN.c
BIGG: null
IMO1056: null
KEGG_PATHWAY: C5-Branched dibasic acid metabolism
METACYC_PATHWAY: Itaconate degradation
MODELSEED_PATHWAY: null
REFERENCES: null

21. Isocitrate:NADP+ oxidoreductase (decarboxylating), EC 1.1.1.42
   NADPH + H+ + Oxalosuccinate ⇌ NADP + Isocitrate  (cytosol)
   Genes: icd and idh
   Note: PROTEIN_ASSOCIATION: Icd and Idh
PROTEIN_CLASS: 1.1.1.42
SOURCE: Opt208964
DGR: 6.22
DGR_ERROR: 1.1
KEGG: R01899
METACYC: null
BIGG: IDP2_1|IDP3_1
IMO1056: null
KEGG_PATHWAY: Citrate cycle (TCA cycle)
METACYC_PATHWAY: null
MODELSEED_PATHWAY: Scenario:TCA Cycle/SuccinylCoA to Oxaloacetate;Scenario:TCA Cycle/AcetylCoA and Oxaloacetate to Oxoglutarate;Scenario:TCA Cycle/Oxaloacetate to SuccinylCoA;Scenario:TCA Cycle/AcetylCoA and Oxaloacetate to SuccinylCoA;Scenario:TCA Cycle/AcetylCoA and Oxaloacetate to Oxaloacetate;Scenario:TCA Cycle/Fumarate to Oxaloacetate;Scenario:TCA Cycle/Oxaloacetate to 

22. isocitrate hydro-lyase, EC 4.2.1.3
   H2O + cis-Aconitate ⇌ Isocitrate  (cytosol)
   Genes: (PA0794) or (acnA) or (acnB)
   Note: PROTEIN_ASSOCIATION: PA0794 or AcnA or AcnB
PROTEIN_CLASS: 4.2.1.3
SOURCE: Opt208964
DGR: 0.05
DGR_ERROR: 0.9
KEGG: R01900
METACYC: null
BIGG: ACONTb
IMO1056: null
KEGG_PATHWAY: Citrate cycle (TCA cycle)|Glyoxylate and dicarboxylate metabolism|Carbon fixation pathways in prokaryotes
METACYC_PATHWAY: null
MODELSEED_PATHWAY: Scenario:TCA Cycle/SuccinylCoA to Oxaloacetate;Scenario:TCA Cycle/AcetylCoA and Oxaloacetate to Oxoglutarate;Scenario:TCA Cycle/Fumarate to Oxaloacetate;Scenario:TCA Cycle/Oxaloacetate to Succinate;Scenario:Glyoxylate bypass/AcetylCoA and Oxaloacetate to Succinate and Glyoxy

23. (2S,3R)-3-Hydroxybutane-1,2,3-tricarboxylate hydro-lyase, EC 4.2.1.99
   H2O + cis-2-Methylaconitate ⇌ Methylisocitrate  (cytosol)
   Genes: acnB
   Note: PROTEIN_ASSOCIATION: AcnB
PROTEIN_CLASS: 4.2.1.99
SOURCE: Opt208964
DGR: 0.91
DGR_ERROR: 1.11
KEGG: R04425
METACYC: 4.2.1.99-RXN.c
BIGG: MICITD|MICITDr|MICITH
IMO1056: null
KEGG_PATHWAY: Propanoate metabolism
METACYC_PATHWAY: CARBOXYLATES-DEG|Degradation|Methyl-Citrate-Cycle|PWY-5747|PWY0-42|Propionate-Degradation
MODELSEED_PATHWAY: Scenario:Methylcitrate cycle/PropanoylCoA to Succinate;Scenario:Methylcitrate cycle/Propanoate to PropanoylCoA
REFERENCES: null

24. Itaconate:CoA ligase (ADP-forming), EC 6.2.1.5
   ATP + CoA + Itaconate → ADP + Phosphate + Itaconyl-CoA  (cytosol)
   Genes: sucC and sucD
   Note: PROTEIN_ASSOCIATION: SucC and SucD
PROTEIN_CLASS: 6.2.1.5
SOURCE: Curation
DGR: -1.06
DGR_ERROR: 1.21
KEGG: R02404
METACYC: null
BIGG: null
IMO1056: null
KEGG_PATHWAY: C5-Branched dibasic acid metabolism
METACYC_PATHWAY: null
MODELSEED_PATHWAY: null
REFERENCES: null